Reactions with no subsystem in Prevotella sp. CAG:520 (part 2 of 2)
Subsystem of 1262929.0 (lanl/friendlyNets), a genome-scale metabolic model of Prevotella sp. CAG:520. It holds 211 reactions and 162 genes.

- 2 H+ + phosphatidylserine dihexadec-9-enoyl → phosphatidylethanolamine dihexadec-9enoyl + CO2 in the cytosol. Phosphatidylserine decarboxylase (n-C16:1) (EC 4.1.1.65), encoded by CDB05302.1.
- 1,2-dianteisopentadecanoyl-sn-glycerol 3-phosphate + CTP → PPi + H+ + CDP-1,2-dianteisopentadecanoylglycerol in the cytosol. anteisopentadecanoyl-phosphatidate cytidylyltransferase (EC 2.7.7.41), encoded by CDB05315.1.
- CDP-1,2-dianteisopentadecanoylglycerol + L-Serine → Dianteisopentadecanoylphosphatidylserine + CMP + 2 H+ in the cytosol. anteisopentadecanoyl-CDPdiacylglycerol-serine O-phosphatidyltransferase (EC 2.7.8.8), encoded by CDB05301.1.
- 2 H+ + Dianteisopentadecanoylphosphatidylserine → Dianteisopentadecanoylphosphatidylethanolamine + CO2 in the cytosol. anteisopentadecanoyl-phosphatidylserine decarboxylase (EC 4.1.1.65), encoded by CDB05302.1.
- N-Acetyl-D-glucosamine(anhydrous)N-Acetylmuramyl-tripeptide + H2O ⇌ L-alanine-D-glutamate-meso-2,6-diaminoheptanedioate + N-Acetyl-D-glucosamine(anhydrous)N-Acetylmuramic acid in the cytosol. N-Acetyl-D-glucosamine(anhydrous)N-Acetylmuramyl-tripeptide amidase, encoded by CDB04610.1.
- 1,6-anhydrous-N-Acetylmuramyl-tripeptide + H2O ⇌ 1,6-anhydrous-N-Acetylmuramate + L-alanine-D-glutamate-meso-2,6-diaminoheptanedioate in the cytosol. anhydrous-N-Acetylmuramyl-tripeptide amidase, encoded by CDB04610.1.
- 1,6-anhydrous-N-Acetylmuramyl-tetrapeptide + H2O ⇌ L-alanine-D-glutamate-meso-2,6-diaminoheptanedioate-D-alanine + 1,6-anhydrous-N-Acetylmuramate in the cytosol. anhydrous-N-Acetylmuramyl-tetrapeptide amidase, encoded by CDB04610.1.
- N-Acetyl-D-glucosamine(anhydrous)N-Acetylmuramyl-tetrapeptide + H2O ⇌ L-alanine-D-glutamate-meso-2,6-diaminoheptanedioate-D-alanine + N-Acetyl-D-glucosamine(anhydrous)N-Acetylmuramic acid in the cytosol. N-Acetyl-D-glucosamine(anhydrous)N-Acetylmuramyl-tetrapeptide amidase, encoded by CDB04610.1.
- ATP + CoA + hexadecenoate → Hexadecenoyl-CoA + PPi + AMP in the cytosol. fatty-acid--CoA ligase (hexadecenoate), peroxisomal, encoded by CDB05282.1 or CDB05072.1.
- 1-Deoxy-D-xylulose + ATP → ADP + H+ + 1-deoxy-D-xylulose5-phosphate in the cytosol. 1-Deoxy-D-xylulose kinase (EC 2.7.1.-), encoded by CDB05298.1.
- D-Fructose + ATP → ADP + H+ + D-fructose-6-phosphate in the cytosol. ATP:D-fructose 6-phosphotransferase (EC 2.7.1.1, 2.7.1.4), encoded by CDB04821.1 or CDB04849.1.
- D-mannose-6-phosphate ⇌ D-fructose-6-phosphate in the cytosol. D-mannose-6-phosphate aldose-ketose-isomerase (EC 5.3.1.8), encoded by CDB05330.1 or CDB04423.1.
- D-glucose-6-phosphate ⇌ D-fructose-6-phosphate in the cytosol. D-glucose-6-phosphate aldose-ketose-isomerase (EC 5.3.1.9), encoded by CDB05769.1.
- Octadecenoyl-ACP + 1-octadec-11-enoyl-sn-glycerol 3-phosphate + H+ → 1,2-dioctadec-11-enoyl-sn-glycerol 3-phosphate + ACP in the cytosol. 1-octadec-7-enoyl-sn-glycerol 3-phosphate O-acyltransferase (n-C18:1) (EC 2.3.1.51), encoded by CDB04260.1.
- CTP + 1,2-dioctadec-11-enoyl-sn-glycerol 3-phosphate → CDP-1,2-dioctadec-11-enoylglycerol + PPi + H+ in the cytosol. CDP-diacylglycerol synthetase (n-C18:1) (EC 2.7.7.41), encoded by CDB05315.1.
- L-Serine + CDP-1,2-dioctadec-11-enoylglycerol → phosphatidylserine dioctadec-11-enoyl + CMP + 2 H+ in the cytosol. Phosphatidylserine syntase (n-C18:1) (EC 2.7.8.8), encoded by CDB05301.1.
- 2 H+ + phosphatidylserine dioctadec-11-enoyl → phosphatidylethanolamine dioctadec-11-enoyl + CO2 in the cytosol. Phosphatidylserine decarboxylase (n-C18:1) (EC 4.1.1.65), encoded by CDB05302.1.
- Dianteisopentadecanoylphosphatidylglycerophosphate + H2O → Dianteisopentadecanoylphosphatidylglycerol + Phosphate + H+ in the cytosol. anteisopentadecanoyl-Phosphatidylglycerophosphate phosphohydrolase (EC 3.1.3.27), encoded by CDB05096.1.
- 1,2-dianteisoheptadecanoyl-sn-glycerol 3-phosphate + CTP → PPi + H+ + CDP-1,2-dianteisoheptadecanoylglycerol in the cytosol. anteisoheptadecanoyl-phosphatidate cytidylyltransferase (EC 2.7.7.41), encoded by CDB05315.1.
- CDP-1,2-dianteisoheptadecanoylglycerol + L-Serine → Dianteisoheptadecanoylphosphatidylserine + CMP + 2 H+ in the cytosol. anteisoheptadecanoyl-CDPdiacylglycerol-serine O-phosphatidyltransferase (EC 2.7.8.8), encoded by CDB05301.1.
- 2 H+ + Dianteisoheptadecanoylphosphatidylserine → Dianteisoheptadecanoylphosphatidylethanolamine + CO2 in the cytosol. anteisoheptadecanoyl-phosphatidylserine decarboxylase (EC 4.1.1.65), encoded by CDB05302.1.
- R-3-Hydroxyoctadecanoyl-acyl-carrierprotein- ⇌ trans-octadec-2-enoyl-[acyl-carrier protein] + H2O in the cytosol. 3-hydroxyacyl-[acyl-carrier-protein] dehydratase (n-C18:0) (EC 4.2.1.61), encoded by CDB04132.1.
- NADH + H+ + trans-octadec-2-enoyl-[acyl-carrier protein] ⇌ Octadecanoyl-ACP + NAD in the cytosol. enoyl-[acyl-carrier-protein] reductase (NADH) (n-C18:0) (EC 1.3.1.9), encoded by CDB04310.1.
- Dianteisoheptadecanoylphosphatidylglycerophosphate + H2O → Dianteisoheptadecanoylphosphatidylglycerol + Phosphate + H+ in the cytosol. anteisoheptadecanoyl-Phosphatidylglycerophosphate phosphohydrolase (EC 3.1.3.27), encoded by CDB05096.1.
- 10-methyl-3-hydroxy-dodecanoyl-ACP ⇌ 10-methyl-trans-dodec-2-enoyl-ACP + H2O in the cytosol. 10-methyl-3-hydroxy-dodecanoyl-ACP hydro-lyase (EC 4.2.1.0), encoded by CDB04132.1.
- NADH + H+ + 10-methyl-trans-dodec-2-enoyl-ACP → 10-methyl-dodecanoyl-ACP + NAD in the cytosol. 10-methyl-trans-dodec-2-enoyl-ACP:NAD+ oxidoreductase (A-specific) (EC 1.3.1.0), encoded by CDB04310.1.
- Phosphatidylglycerophosphate ditetradecanoyl + H2O → Phosphatidylglycerol ditetradecanoyl + Phosphate + H+ in the cytosol. phosphatidylglycerol phosphate phosphatase (n-C14:0) (EC 3.1.3.27), encoded by CDB05096.1.
- hexadecanoyl-acp + Malonyl-acyl-carrierprotein- → CO2 + ACP + 3-Oxooctodecanoyl-ACP in the cytosol. 3-Oxooctodecanoyl-ACP:malonyl-[acyl-carrier-protein] C-acyltransferase (decarboxylating) (EC 2.3.1.0), encoded by CDB05353.1.
- 3-Oxooctodecanoyl-ACP + NADPH + H+ ⇌ 3-Hydroxyoctodecanoyl-ACP + NADP in the cytosol. 3-Hydroxyoctodecanoyl-ACP:NADP+ oxidoreductase (EC 1.1.1.0), encoded by CDB05734.1 or CDB04698.1.
- 3-Hydroxyoctodecanoyl-ACP ⇌ trans-Octodec-2-enoyl-ACP + H2O in the cytosol. trans-Octodec-2-enoyl-ACP hydro-lyase (EC 4.2.1.0), encoded by CDB04132.1.
- Isopentadecanoyllipoteichoic acid (n=24), linked, unsubstituted + 24 UDP-N-acetylglucosamine ⇌ Isopentadecanoyllipoteichoic acid (n=24), linked, N-acetyl-D-glucosamine + 24 UDP in the cytosol. isopentadecanoyl-lipoteichoic acid synthesis (n=24), linked, N-acetylglucosamine substituted (EC 2.7.8.-), encoded by CDB04929.1.
- fa1 + ATP + CoA → fa1coa + PPi + AMP in the cytosol. FACOAL140(ISO) (EC 6.2.1.3), encoded by CDB05282.1 or CDB05072.1.
- Phosphatidylglycerophosphate didodecanoyl + H2O → Phosphatidylglycerol didodecanoyl + Phosphate + H+ in the cytosol. phosphatidylglycerol phosphate phosphatase (n-C14:0) (EC 3.1.3.27), encoded by CDB05096.1.
- Diisotetradecanoylphosphatidylglycerophosphate + H2O → Diisotetradecanoylphosphatidylglycerol + Phosphate + H+ in the cytosol. isotetradecanoyl-Phosphatidylglycerophosphate phosphohydrolase (EC 3.1.3.27), encoded by CDB05096.1.
- 1,2-dihexadecanoyl-sn-glycerol 3-phosphate + CTP → CDP-1,2-dihexadecanoylglycerol + PPi + H+ in the cytosol. CDP-diacylglycerol synthetase (n-C16:0) (EC 2.7.7.41), encoded by CDB05315.1.
- L-Serine + CDP-1,2-dihexadecanoylglycerol → CMP + 2 H+ + phosphatidylserine dihexadecanoyl in the cytosol. Phosphatidylserine syntase (n-C16:0) (EC 2.7.8.8), encoded by CDB05301.1.
- phosphatidylserine dihexadecanoyl + 2 H+ → phosphatidylethanolamine dihexadecanoyl + CO2 in the cytosol. Phosphatidylserine decarboxylase (n-C16:0) (EC 4.1.1.65), encoded by CDB05302.1.
- 9-methyl-trans-dec-2-enoyl-ACP + NADH + H+ → 9-methyl-decanoyl-ACP + NAD in the cytosol. 9-methyl-trans-dec-2-enoyl-ACP:NAD+ oxidoreductase (A-specific) (EC 1.3.1.0), encoded by CDB04310.1.
- 4-methyl-trans-pent-2-enoyl-ACP + NADH + H+ → 4-methyl-pentanoyl-ACP + NAD in the cytosol. 4-methyl-trans-pent-2-enoyl-ACP:NAD+ oxidoreductase (A-specific) (EC 1.3.1.0), encoded by CDB04310.1.
- 12-methyl-trans-tridec-2-enoyl-ACP + NADH + H+ → 12-methyl-tridecanoyl-ACP + NAD in the cytosol. 12-methyl-trans-tridec-2-enoyl-ACP:NAD+ oxidoreductase (A-specific) (EC 1.3.1.0), encoded by CDB04310.1.
- H2O + Glycerone-phosphate → Glycerone + Phosphate in the cytosol. Glycerone phosphate phosphohydrolase (alkaline optimum) (EC 3.1.3.1, 3.1.3.2), encoded by CDB03893.1 or CDB05971.1 or CDB04182.1 or CDB03947.1.
- fa11 + ATP + CoA → fa11coa + PPi + AMP in the cytosol. FACOAL170(ISO) (EC 6.2.1.3), encoded by CDB05282.1 or CDB05072.1.
- 4-methyl-3-hydroxy-hexanoyl-ACP ⇌ 4-methyl-trans-hex-2-enoyl-ACP + H2O in the cytosol. 4-methyl-3-hydroxy-hexanoyl-ACP hydro-lyase (EC 4.2.1.0), encoded by CDB04132.1.
- NADH + H+ + 4-methyl-trans-hex-2-enoyl-ACP → 4-methyl-hexanoyl-ACP + NAD in the cytosol. 4-methyl-trans-hex-2-enoyl-ACP:NAD+ oxidoreductase (A-specific) (EC 1.3.1.0), encoded by CDB04310.1.
- Stearoyllipoteichoic acid (n=24), linked, unsubstituted + 24 UDP-N-acetylglucosamine ⇌ Stearoyllipoteichoic acid (n=24), linked, N-acetyl-D-glucosamine + 24 UDP in the cytosol. stearoyl-lipoteichoic acid synthesis (n=24), linked, N-acetylglucosamine substituted (EC 2.7.8.-), encoded by CDB04929.1.
- fa3 + ATP + CoA → fa3coa + PPi + AMP in the cytosol. FACOAL150(ISO) (EC 6.2.1.3), encoded by CDB05282.1 or CDB05072.1.
- 1,2-diisopentadecanoyl-sn-glycerol 3-phosphate + CTP → PPi + H+ + CDP-1,2-diisopentadecanoylglycerol in the cytosol. isopentadecanoyl-phosphatidate cytidylyltransferase (EC 2.7.7.41), encoded by CDB05315.1.
- CDP-1,2-diisopentadecanoylglycerol + L-Serine → CMP + 2 H+ + Diisopentadecanoylphosphatidylserine in the cytosol. isopentadecanoyl-CDPdiacylglycerol-serine O-phosphatidyltransferase (EC 2.7.8.8), encoded by CDB05301.1.
- Diisopentadecanoylphosphatidylserine + 2 H+ → Diisopentadecanoylphosphatidylethanolamine + CO2 in the cytosol. isopentadecanoyl-phosphatidylserine decarboxylase (EC 4.1.1.65), encoded by CDB05302.1.
- Dihydrolipoamide + NAD ⇌ Lipoamide + NADH + H+ in the cytosol. Dihydrolipoamide:NAD+ oxidoreductase (EC 1.8.1.4), encoded by CDB05161.1.
- Isohexadecanoyllipoteichoic acid (n=24), linked, unsubstituted + 24 UDP-N-acetylglucosamine ⇌ Isohexadecanoyllipoteichoic acid (n=24), linked, N-acetyl-D-glucosamine + 24 UDP in the cytosol. isohexadecanoyl-lipoteichoic acid synthesis (n=24), linked, N-acetylglucosamine substituted (EC 2.7.8.-), encoded by CDB04929.1.
- three disacharide linked murein units (tetrapeptide crosslinked tetrapeptide (A2pm->D-ala) & tetrapeptide corsslinked tetrapeptide (A2pm->D-ala)) (middle of chain) + H2O ⇌ three disacharide linked murein units (tetrapeptide crosslinked tetrapeptide (A2pm->D-ala), one uncrosslinked tetrapaptide) (middle of chain) in the cytosol. murein D,D-endopeptidase (murein4px4px4p) (periplasm), encoded by CDB05317.1.
- Palmitoyl-ACP + 2 H+ + Glycerol-3-phosphate → 1-hexadecanoyl-sn-glycerol 3-phosphate + ACP in the cytosol. glycerol-3-phosphate acyltransferase (C16:0) (EC 2.3.1.15), encoded by CDB05354.1.
- 8-methyl-trans-non-2-enoyl-ACP + NADH + H+ → 8-methyl-nonanoyl-ACP + NAD in the cytosol. 8-methyl-trans-non-2-enoyl-ACP:NAD+ oxidoreductase (A-specific) (EC 1.3.1.0), encoded by CDB04310.1.
- (R)-3-hydroxy-cis-myristol-7-eoyl-[acyl-carrier protein] ⇌ trans-3-cis-7-myristoleoyl-[acyl-carrier protein] + H2O in the cytosol. 3-hydroxyacyl-[acyl-carrier-protein] dehydratase (n-C14:1) (EC 4.2.1.61), encoded by CDB04132.1.
- Phosphatidylglycerophosphate dihexadecanoyl + H2O → Phosphatidylglycerol dihexadecanoyl + Phosphate + H+ in the cytosol. phosphatidylglycerol phosphate phosphatase (n-C16:0) (EC 3.1.3.27), encoded by CDB05096.1.
- Phosphatidylglycerophosphate dioctadec-11-enoyl + H2O → Phosphatidylglycerol dioctadec-11-enoyl + Phosphate + H+ in the cytosol. phosphatidylglycerol phosphate phosphatase (n-C18:1) (EC 3.1.3.27), encoded by CDB05096.1.
- Myristoyllipoteichoic acid (n=24), linked, unsubstituted + 24 UDP-N-acetylglucosamine ⇌ Myristoyllipoteichoic acid (n=24), linked, N-acetyl-D-glucosamine + 24 UDP in the cytosol. myristoyl-lipoteichoic acid synthesis (n=24), linked, N-acetylglucosamine substituted (EC 2.7.8.-), encoded by CDB04929.1.
- Protein dithiol + NADP ⇌ Protein disulfide + NADPH + H+ in the cytosol. protein-dithiol:NADP+ oxidoreductase (EC 1.8.1.8), encoded by CDB03948.1.
- Cystathionine + H2O → NH3 + Pyruvate + Homocysteine in the cytosol. Cystathionine L-homocysteine-lyase (deaminating) (EC 4.4.1.8), encoded by CDB05556.1 or CDB05292.1.
- Diisopentadecanoylphosphatidylglycerophosphate + H2O → Diisopentadecanoylphosphatidylglycerol + Phosphate + H+ in the cytosol. isopentadecanoyl-Phosphatidylglycerophosphate phosphohydrolase (EC 3.1.3.27), encoded by CDB05096.1.
- H2O + NAD + AIR ⇌ NADH + 2 Formate + 4 H+ + 4-Amino-5-phosphomethyl-2-methylpyrimidine in the cytosol. 4-amino-2-methyl-5-phosphomethylpyrimidine synthetase, encoded by CDB04365.1.
- 1,2-diisoheptadecanoyl-sn-glycerol 3-phosphate + CTP → PPi + H+ + CDP-1,2-diisoheptadecanoylglycerol in the cytosol. isoheptadecanoyl-phosphatidate cytidylyltransferase (EC 2.7.7.41), encoded by CDB05315.1.
- CDP-1,2-diisoheptadecanoylglycerol + L-Serine → Diisoheptadecanoylphosphatidylserine + CMP + 2 H+ in the cytosol. isoheptadecanoyl-CDPdiacylglycerol-serine O-phosphatidyltransferase (EC 2.7.8.8), encoded by CDB05301.1.
- 2 H+ + Diisoheptadecanoylphosphatidylserine → Diisoheptadecanoylphosphatidylethanolamine + CO2 in the cytosol. isoheptadecanoyl-phosphatidylserine decarboxylase (EC 4.1.1.65), encoded by CDB05302.1.
- Isotetradecanoyllipoteichoic acid (n=24), linked, unsubstituted + 24 UDP-N-acetylglucosamine ⇌ Isotetradecanoyllipoteichoic acid (n=24), linked, N-acetyl-D-glucosamine + 24 UDP in the cytosol. isotetradecanoyl-lipoteichoic acid synthesis (n=24), linked, N-acetylglucosamine substituted (EC 2.7.8.-), encoded by CDB04929.1.
- octadecenoate + ATP + CoA → Octadecenoyl-CoA + PPi + AMP in the cytosol. fatty-acid--CoA ligase (octadecenoate), encoded by CDB05282.1 or CDB05072.1.
- H2O + TTP → PPi + 2 H+ + dTMP in the cytosol. Nucleoside triphosphate pyrophosphorylase (dttp) (EC 3.6.1.-), encoded by CDB04359.1.
- NAD + 4-(Phosphonooxy)-threonine → 3-Amino-2-oxopropyl phosphate + NADH + CO2 in the cytosol. 4-(phosphonooxy)threonine:NAD oxidoreductase (EC 1.1.1.262), encoded by CDB05815.1.
- Reduced-Flavoproteins + 2 Cbi(II) + 2 ATP ⇌ Oxidized-Flavoproteins + 3 H+ + 2 Triphosphate + 2 Adenosyl cobinamide in the cytosol. rxn42230_c0 (EC 2.5.1.17), encoded by CDB04485.1.
- AMP + Triphosphate ⇌ ADP + PPi in the cytosol. adenylate kinase (Inorganic triphosphate), encoded by CDB03939.1.
- 5-Hydroxyisourate + H2O → CO2 + H+ + (R)-Allantoin in the cytosol. rxn04132, no gene assigned.
- H2O + 5-Hydroxyisourate → Allantoin + CO2 + H+ in the cytosol. rxn04133, no gene assigned.
- NH3 + Glyoxalate → Iminoglycine + H2O in the cytosol. RXN-13329, no gene assigned.
- all-trans-Heptaprenyl diphosphate + Isopentenyldiphosphate → PPi + H+ + Farnesylfarnesylgeraniol in the cytosol. rxn12008 (EC 2.5.1.-), no gene assigned.
- heptosyl-heptosyl-kdo2-lipidA + ATP → phospho-heptosyl-heptosyl-kdo2-lipidA + ADP + 4 H+ in the cytosol. LPS heptose kinase I (LPS core synthesis), no gene assigned.
- ADP-L-glycero-D-manno-heptose + phospho-heptosyl-heptosyl-kdo2-lipidA → ADP + heptosyl-phospho-heptosyl-heptosyl-kdo2-lipidA in the cytosol. heptosyltransferase III (LPS core synthesis), no gene assigned.
- heptosyl-phospho-heptosyl-heptosyl-kdo2-lipidA + ATP → phospho-heptosyl-phospho-heptosyl-heptosyl-kdo2-lipidA + ADP + H+ in the cytosol. LPS heptose kinase II (LPS core synthesis), no gene assigned.
- CMP-KDO + phospho-heptosyl-phospho-heptosyl-heptosyl-kdo2-lipidA → CMP + H+ + kdo-phospho-heptosyl-phospho-heptosyl-heptosyl-kdo2-lipidA in the cytosol. 3-deoxy-D-manno-octulosonic acid transferase III (LPS core biosynthesis), no gene assigned.
- kdo-phospho-heptosyl-phospho-heptosyl-heptosyl-kdo2-lipidA + 4 H+ + dTDP-rhamnose → inner core oligosaccharide lipid A + dTDP in the cytosol. rhamnosyltransferase I (LPS core biosynthesis), no gene assigned.
- UDP-glucose + inner core oligosaccharide lipid A → UDP + 4 H+ + glucosyl-inner core oligosaccharide lipid A in the cytosol. glucosyltransferase I (LPS core synthesis), no gene assigned.
- glucosyl-inner core oligosaccharide lipid A + UDP-glucose → galactosyl-glucosyl-inner core oligosaccharide lipid A + UDP in the cytosol. galactosyltransferase I (LPS core synthesis), no gene assigned.
- UDP-glucose + galactosyl-glucosyl-inner core oligosaccharide lipid A → UDP + glucosyl-galactosyl-glucosyl-inner core oligosaccharide lipid A in the cytosol. glucosyltransferase II (LPS core synthesis), no gene assigned.
- glucosyl-galactosyl-glucosyl-inner core oligosaccharide lipid A + UDP-glucose → UDP + glucosyl-glucosyl-galactosyl-glucosyl-inner core oligosaccharide lipid A in the cytosol. glucosyltransferase III (LPS core synthesis), no gene assigned.
- glucosyl-glucosyl-galactosyl-glucosyl-inner core oligosaccharide lipid A + ADP-L-glycero-D-manno-heptose → ADP + core oligosaccharide lipid A in the cytosol. heptosyltransferase IV (LPS core synthesis), no gene assigned.
- Dethiobiotin + H2O + ATP + 2 NAD + H2S → 2 NADH + PPi + AMP + 3 H+ + BIOT in the cytosol. Biotin synthase, no gene assigned.
- 1,2-Diacyl-sn-glycerol dioctadecanoyl + ATP → ADP + 1,2-dioctadecanoyl-sn-glycerol 3-phosphate in the cytosol. diacylglycerol kinase (n-C18:0) (EC 2.7.1.107), no gene assigned.
- 1,2-dioctadecanoyl-sn-glycerol 3-phosphate + CTP → CDP-1,2-dioctadecanoylglycerol + PPi + H+ in the cytosol. CDP-diacylglycerol synthetase (n-C18:0) (EC 2.7.7.41), encoded by CDB05315.1.
- L-Serine + CDP-1,2-dioctadecanoylglycerol → CMP + 2 H+ + phosphatidylserine dioctadecanoyl in the cytosol. Phosphatidylserine syntase (n-C18:0) (EC 2.7.8.8), encoded by CDB05301.1.
- phosphatidylserine dioctadecanoyl + 2 H+ → phosphatidylethanolamine dioctadecanoyl + CO2 in the cytosol. Phosphatidylserine decarboxylase (n-C18:0) (EC 4.1.1.65), encoded by CDB05302.1.
- Glycerol-3-phosphate + CDP-1,2-dioctadecanoylglycerol → CMP + Phosphatidylglycerophosphate dioctadecanoyl in the cytosol. Phosphatidylglycerol synthase (n-C18:0) (EC 2.7.8.5), no gene assigned.
- Phosphatidylglycerophosphate dioctadecanoyl + H2O → Phosphatidylglycerol dioctadecanoyl + Phosphate + H+ in the cytosol. phosphatidylglycerol phosphate phosphatase (n-C18:0) (EC 3.1.3.27), encoded by CDB05096.1.
- 2 Phosphatidylglycerol dioctadecanoyl → Glycerol + Stearoylcardiolipin (B. subtilis) in the cytosol. stearoyl-cardiolipin synthase, no gene assigned.
- H2O + Adenosine 3-5-bisphosphate → Phosphate + AMP in the cytosol. Adenosine 3',5'-bisphosphate 3'-phosphohydrolase (EC 3.1.3.7), no gene assigned.
- 5-Amino-6--5-phosphoribitylaminouracil + 4--1-D-Ribitylamino-5-aminouracil → Phosphate + 2 6-7-Dimethyl-8--1-D-ribityllumazine in the cytosol. riboflavin synthase alpha chain, no gene assigned.
- NADPH + H+ + 3-oxooctanoyl-acp → 3-hydroxyoctanoyl-acp + NADP in the cytosol. 3-oxoacyl-[acyl-carrier-protein] reductase, no gene assigned.
- 3-hydroxyoctanoyl-acp → H2O + (2E)-Octenoyl-[acp] in the cytosol. 3-hydroxyacyl-[acyl-carrier-protein] dehydrase, no gene assigned.
- NADPH + H+ + 3-Oxohexanoyl-[acp] → 3-hydroxyhexanoyl-acp + NADP in the cytosol. 3-oxoacyl-[acyl-carrier-protein] reductase, no gene assigned.
- 3-hydroxyhexanoyl-acp → H2O + (2E)-Hexenoyl-[acp] in the cytosol. 3-hydroxyacyl-[acyl-carrier-protein] dehydrase, no gene assigned.
- NADPH + H+ + 3-oxododecanoyl-acp → NADP + 3-hydroxydodecanoyl-acp in the cytosol. 3-oxoacyl-[acyl-carrier-protein] reductase, no gene assigned.
- 3-hydroxydodecanoyl-acp → H2O + (2E)-Dodecenoyl-[acp] in the cytosol. 3-hydroxyacyl-[acyl-carrier-protein] dehydrase, no gene assigned.
- NADPH + H+ + 3-oxodecanoyl-acp → NADP + 3-hydroxydecanoyl-acp in the cytosol. 3-oxoacyl-[acyl-carrier-protein] reductase, no gene assigned.
- 3-hydroxydecanoyl-acp → H2O + (2E)-Decenoyl-[acp] in the cytosol. 3-hydroxyacyl-[acyl-carrier-protein] dehydrase, no gene assigned.
- NAD + Glycolaldehyde → NADH + Glycolate in the cytosol. GLYCOLALD-DEHYDROG-RXN, no gene assigned.
- Phosphate + Deoxyuridine → Uracil + Ribose 1-phosphate in the cytosol. uridine phosphorylase, no gene assigned.
- H2O + AIR → 2 Formate + 4 H+ + 4-Amino-5-phosphomethyl-2-methylpyrimidine in the cytosol. 4-amino-2-methyl-5-phosphomethylpyrimidine synthetase, no gene assigned.
- NADP + Chlorophyll b → NADPH + O2 + 7(1)-Hydroxychlorophyll a in the cytosol. RXN-7678, no gene assigned.
- 2-Demethylmenaquinone 8 + NADH + H+ → NAD + 2-Demethylmenaquinol 8 in the cytosol. quinone reductase (EC 1.6.5.2, 1.6.5.3), encoded by CDB04661.1.
- Fumarate + 2-Demethylmenaquinol 8 → Succinate + 2-Demethylmenaquinone 8 in the cytosol. fumarate reductase (EC 1.3.99.1), no gene assigned.